ModelinRefCondition_sqdg183_9_12_15_c (bgoli/cbmpy-dev): Photosynthesis
Organism: an organism or community that the file does not name
11 reactions.
The model file names no subsystems; reactions are grouped by the subsystem or pathway that their identifiers have in BiGG, VMH, KEGG or MetaCyc, so a group may be only a fragment of its pathway.

1. Mehler reaction, EC 1.6.3.2
   H+ + 0.5 O2 + NADPH => H2O + NADP+  (cytosol)

2. photosystem I (ferrocytochrome)
   2 Ferrocytochrome c6 [thylakoid lumen] + 2 Oxidized ferredoxin [cytosol] + 2 Photon [cytosol] => 2 Ferricytochrome c6 [thylakoid lumen] + 2 Reduced ferredoxin [cytosol]

3. ferredoxin---NADP+ reductase, EC 1.18.1.2
   H+ + NADP+ + 2 Reduced ferredoxin <=> NADPH + 2 Oxidized ferredoxin  (cytosol)

4. photosystem I (plastocyanin)
   2 Plastocyanin(Cu+) [thylakoid lumen] + 2 Oxidized ferredoxin [cytosol] + 2 Photon [cytosol] => 2 Plastocyanin(Cu2+) [thylakoid lumen] + 2 Reduced ferredoxin [cytosol]

5. Cyclic Electron Flow
   2 H+ [cytosol] + Plastoquinone [thylakoid lumen] + 2 Reduced ferredoxin [cytosol] => Plastoquinol [thylakoid lumen] + 2 Oxidized ferredoxin [cytosol]

6. cytochrome oxidase bd (plastocianine-8_ 2 protons) (lumen)
   Plastoquinol + 0.5 O2 => Plastoquinone + H2O  (thylakoid lumen)

7. photosystem II
   2 H+ [cytosol] + Plastoquinone [thylakoid lumen] + H2O [thylakoid lumen] + 2 Photon [cytosol] => 2 H+ [thylakoid lumen] + Plastoquinol [thylakoid lumen] + 0.5 O2 [thylakoid lumen]

8. cytochrome b6/f complex
   2 H+ [cytosol] + Plastoquinol [thylakoid lumen] + 2 Plastocyanin(Cu2+) [thylakoid lumen] => 4 H+ [thylakoid lumen] + Plastoquinone [thylakoid lumen] + 2 Plastocyanin(Cu+) [thylakoid lumen]

9. cytochrome c oxidase, synechocystis (2 protons)
   4 H+ [cytosol] + 2 Plastocyanin(Cu+) [thylakoid lumen] + 0.5 O2 [thylakoid lumen] => 2 H+ [thylakoid lumen] + 2 Plastocyanin(Cu2+) [thylakoid lumen] + H2O [thylakoid lumen]

10. cytochrome b6/f complex
   2 H+ [cytosol] + 2 Ferricytochrome c6 [thylakoid lumen] + Plastoquinol [thylakoid lumen] => 4 H+ [thylakoid lumen] + 2 Ferrocytochrome c6 [thylakoid lumen] + Plastoquinone [thylakoid lumen]

11. cytochrome c oxidase, synechocystis (2 protons)
   4 H+ [cytosol] + 2 Ferrocytochrome c6 [thylakoid lumen] + 0.5 O2 [thylakoid lumen] => 2 H+ [thylakoid lumen] + 2 Ferricytochrome c6 [thylakoid lumen] + H2O [thylakoid lumen]